Nicotinate and nicotinamide metabolism in Desulfococcus oleovorans (strain DSM 6200 / Hxd3)
Subsystem of Path2Models BMID000000141796, a genome-scale metabolic model of Desulfococcus oleovorans (strain DSM 6200 / Hxd3). It holds 17 reactions and 19 genes.
The model assigns no subsystems; reactions are grouped by the KEGG pathway of their KEGG reaction, so a group may be only a fragment of its pathway. Arrows are two-way because the pipeline did not curate directions.

1. L-aspartate:oxygen oxidoreductase (MNXR55085_i), EC 1.4.3.16
   H(+) + hydrogen peroxide + Iminoaspartate <-> dioxygen + L-aspartate(1-)  (intracellular)
   Genes: Dole_1490 or MetaCyc_GHF3_1513_MONOMER

2. L-aspartate:NADP+ oxidoreductase (deaminating) (MNXR60407_i), EC 1.4.1.21
   H(+) + H(+) + Iminoaspartate + NADPH <-> L-aspartate(1-) + NADP(+)  (intracellular)
   Genes: Dole_1490

3. L-aspartate:NAD+ oxidoreductase (deaminating) (MNXR55081_i), EC 1.4.1.21
   H(+) + H(+) + NADH(2-) + Iminoaspartate <-> L-aspartate(1-) + NAD(+)  (intracellular)
   Genes: Dole_1490

4. deamido-NAD+:ammonia ligase (AMP-forming) (MNXR3769_i), EC 6.3.1.5, 6.3.5.1
   H(+) + diphosphate(3-) + AMP + NAD(+) <-> NH4(+) + ATP + deamido-NAD(2-)  (intracellular)
   Genes: Dole_0568 or MetaCyc_GHF3_578_MONOMER

5. ATP:nicotinamide-nucleotide adenylyltransferase (MNXR3836_i), EC 2.7.7.1, 2.7.7.18
   H(+) + nicotinate beta-D-ribonucleotide + ATP <-> diphosphate(3-) + deamido-NAD(2-)  (intracellular)
   Genes: Dole_0091 or MetaCyc_GHF3_92_MONOMER

6. Deamido-NAD+:L-glutamine amido-ligase (AMP-forming) (MNXR33034_i), EC 6.3.1.5, 6.3.5.1
   H2O + ATP + deamido-NAD(2-) + L-glutamine zwitterion <-> H(+) + diphosphate(3-) + AMP + NAD(+) + L-glutamate  (intracellular)
   Genes: Dole_0568

7. ATP:nicotinamide-nucleotide adenylyltransferase (MNXR3827_i), EC 2.7.7.1, 2.7.7.18
   H(+) + ATP + beta-nicotinamide D-ribonucleotide <-> diphosphate(3-) + NAD(+)  (intracellular)
   Genes: Dole_0091

8. ATP:NAD+ 2'-phosphotransferase (MNXR3759_i), EC 2.7.1.23
   H(+) + NADP(+) + ADP <-> ATP + NAD(+)  (intracellular)
   Genes: Dole_2582 or MetaCyc_GHF3_2619_MONOMER

9. NADPH:NAD+ oxidoreductase (MNXR3771_i), EC 1.6.1.1, 1.6.1.2
   NADPH + NAD(+) <-> NADH(2-) + NADP(+)  (intracellular)
   Genes: Dole_2582

10. NADP+ 2'-phosphohydrolase (MNXR3767_i), EC 3.1.3.-
   H2O + NADP(+) <-> NAD(+) + phosphate  (intracellular)

11. NAD+ phosphohydrolase (MNXR3745_i), EC 3.6.1.22, 3.6.1.9, 6.5.1.2
   H2O + NAD(+) <-> 2 H(+) + AMP + beta-nicotinamide D-ribonucleotide  (intracellular)

12. Nicotinamide ribonucleotide phosphohydrolase (MNXR15016_i), EC 3.1.3.5
   H2O + beta-nicotinamide D-ribonucleotide <-> beta-nicotinamide D-riboside + phosphate  (intracellular)
   Genes: Dole_1163 or MetaCyc_GHF3_1183_MONOMER

13. Nicotinate-nucleotide:pyrophosphate phosphoribosyltransferase (carboxylating) (MNXR55770_i), EC 2.4.2.19
   2 H(+) + 5-phosphoribosyl diphosphate + quinolinate(2-) <-> diphosphate(3-) + CO(2) + nicotinate beta-D-ribonucleotide  (intracellular)
   Genes: Dole_1728 or MetaCyc_GHF3_1752_MONOMER

14. Nicotinate D-ribonucleotide phosphohydrolase (MNXR3870_i), EC 3.1.3.5
   nicotinate beta-D-ribonucleotide + H2O <-> beta-D-ribosylnicotinate + phosphate  (intracellular)
   Genes: Dole_1163

15. Nicotinate D-ribonucleotide:diphosphate phosphoribosyltransferase (MNXR55749_i), EC 2.4.2.11
   H(+) + nicotinate + 5-phosphoribosyl diphosphate <-> diphosphate(3-) + nicotinate beta-D-ribonucleotide  (intracellular)
   Genes: Dole_0388 or MetaCyc_GHF3_393_MONOMER

16. Nicotinamide amidohydrolase (MNXR3835_i), EC 3.5.1.19
   H2O + nicotinamide <-> NH4(+) + nicotinate  (intracellular)
   Genes: MetaCyc_GHF3_169_MONOMER or MetaCyc_GHF3_1097_MONOMER or MetaCyc_GHF3_2572_MONOMER

17. glycerone phosphate:iminosuccinate alkyltransferase (cyclizing) (MNXR55871_i), EC 2.5.1.72
   Iminoaspartate + glycerone phosphate <-> 2 H2O + quinolinate(2-) + phosphate  (intracellular)
   Genes: Dole_0379 or MetaCyc_GHF3_384_MONOMER

Genes: Dole_1490, MetaCyc_GHF3_1513_MONOMER, Dole_0379, MetaCyc_GHF3_384_MONOMER, Dole_1728, MetaCyc_GHF3_1752_MONOMER, Dole_1163, Dole_0091, MetaCyc_GHF3_92_MONOMER, Dole_0568, MetaCyc_GHF3_578_MONOMER, Dole_0388, MetaCyc_GHF3_393_MONOMER, MetaCyc_GHF3_1183_MONOMER, Dole_2582, MetaCyc_GHF3_2619_MONOMER, MetaCyc_GHF3_169_MONOMER, MetaCyc_GHF3_1097_MONOMER, MetaCyc_GHF3_2572_MONOMER